One subsystem of Path2Models BMID000000140931, a genome-scale metabolic model of Elusimicrobium minutum (strain Pei191): 9 reactions and 11 genes.
The model assigns no subsystems; reactions are grouped by the KEGG pathway of their KEGG reaction, so a group may be only a fragment of its pathway. Arrows are two-way because the pipeline did not curate directions.

1. ATP:butanoate 1-phosphotransferase, EC 2.7.2.7
   ATP + butyrate ⇌ butanoyl phosphate(2-) + ADP  (intracellular)
   Genes: Emin_1366 or MetaCyc_GHM0_1404_MONOMER

2. butanoyl-CoA:phosphate butanoyltransferase, EC 2.3.1.19
   CoA + butanoyl phosphate(2-) ⇌ butanoyl-CoA + phosphate  (intracellular)
   Genes: Emin_1367 or MetaCyc_GHM0_1405_MONOMER

3. butanal:NAD+ oxidoreductase (CoA-acylating), EC 1.2.1.10, 1.2.1.57
   H(+) + NADH(2-) + butanoyl-CoA ⇌ butanal + CoA + NAD(+)  (intracellular)
   Genes: Emin_0755 or Emin_0772

4. R03544, EC 1.1.1.-
   H(+) + NADH(2-) + butanal ⇌ butan-1-ol + NAD(+)  (intracellular)
   Genes: Emin_0469

5. R03545, EC 1.1.1.-
   H(+) + butanal + NADPH ⇌ butan-1-ol + NADP(+)  (intracellular)
   Genes: Emin_0469

6. butanal:NADP+ oxidoreductase (CoA-acylating), EC 1.2.1.10, 1.2.1.57
   H(+) + butanoyl-CoA + NADPH ⇌ butanal + CoA + NADP(+)  (intracellular)

7. Acetyl-CoA:formate C-acetyltransferase, EC 1.97.1.4, 2.3.1.54
   CoA + pyruvate ⇌ acetyl-CoA(4-) + formate  (intracellular)
   Genes: Emin_1363

8. pyruvate:ferredoxin 2-oxidoreductase (CoA-acetylating), EC 1.2.7.-, 1.2.7.1
   H(+) + CO(2) + reduced ferredoxin + acetyl-CoA(4-) ⇌ CoA + oxidized ferredoxin + pyruvate  (intracellular)
   Genes: Emin_1363 or Emin_0806 or MetaCyc_GHM0_837_MONOMER

9. pyruvate:pyruvate acetaldehydetransferase (decarboxylating), EC 2.2.1.6, 4.1.3.18
   H(+) + 2 pyruvate ⇌ CO(2) + 2-acetyllactate  (intracellular)
   Genes: MetaCyc_GHM0_1142_MONOMER

Subsystem: Butanoate metabolism